Glycolysis / Gluconeogenesis in Mycobacterium sp. EPa45
Subsystem of KBase model GCF_001021385.1, a genome-scale metabolic model of Mycobacterium sp. EPa45. It holds 19 reactions and 54 genes.
The model file names no subsystems; reactions are grouped by the subsystem or pathway that their identifiers have in BiGG, VMH, KEGG or MetaCyc, so a group may be only a fragment of its pathway.

1. D-Glyceraldehyde-3-phosphate:NAD+ oxidoreductase(phosphorylating), EC 1.2.1.12, 1.2.1.59
   NAD + Phosphate + Glyceraldehyde3-phosphate ⇌ NADH + H+ + 1,3-Bisphospho-D-glycerate  (cytosol)
   Genes: AB431_RS13400

2. ATP:3-phospho-D-glycerate 1-phosphotransferase, EC 2.7.2.3
   ATP + 3-Phosphoglycerate ⇌ ADP + 1,3-Bisphospho-D-glycerate  (cytosol)
   Genes: AB431_RS13405

3. 3-Phospho-D-glyceroyl phosphate phosphohydrolase, EC 3.6.1.7
   H2O + 1,3-Bisphospho-D-glycerate → Phosphate + H+ + 3-Phosphoglycerate  (cytosol)
   Genes: AB431_RS10635

4. 2-Phospho-D-glycerate 2,3-phosphomutase, EC 5.4.2.1, 5.4.2.11, 5.4.2.12
   2-Phospho-D-glycerate ⇌ 3-Phosphoglycerate  (cytosol)
   Genes: AB431_RS03780

5. GTP:oxaloacetate carboxy-lyase (adding GTP;phosphoenolpyruvate-forming), EC 4.1.1.32
   Oxaloacetate + GTP → CO2 + GDP + Phosphoenolpyruvate  (cytosol)
   Genes: AB431_RS01750

6. ATP:pyruvate 2-O-phosphotransferase, EC 2.7.1.40
   ATP + Pyruvate ⇌ ADP + Phosphoenolpyruvate + H+  (cytosol)
   Genes: AB431_RS18270

7. 2-phospho-D-glycerate hydro-lyase (phosphoenolpyruvate-forming), EC 4.2.1.11
   2-Phospho-D-glycerate ⇌ H2O + Phosphoenolpyruvate  (cytosol)
   Genes: AB431_RS23525

8. (S)-Lactate:NAD+ oxidoreductase, EC 1.1.1.27
   NAD + L-Lactate ⇌ NADH + Pyruvate + H+  (cytosol)
   Genes: AB431_RS01540

9. pyruvate:thiamin diphosphate acetaldehydetransferase (decarboxylating), EC 1.2.4.1, 2.2.1.6, 4.1.1.1
   Pyruvate + TPP + H+ → CO2 + 2-Hydroxyethyl-ThPP  (cytosol)
   Genes: (AB431_RS10395 and AB431_RS10390) or AB431_RS19235

10. 2-(alpha-Hydroxyethyl)thiamine diphosphate:lipoamide, EC 1.2.4.1
   Lipoamide + 2-Hydroxyethyl-ThPP ⇌ TPP + S-Acetyldihydrolipoamide  (cytosol)
   Genes: AB431_RS19235

11. acetyl-CoA:enzyme N6-(dihydrolipoyl)lysine S-acetyltransferase, EC 2.3.1.12
   Acetyl-CoA + Dihydrolipoamide ⇌ CoA + S-Acetyldihydrolipoamide  (cytosol)
   Genes: AB431_RS12205

12. D-glyceraldehyde-3-phosphate aldose-ketose-isomerase, EC 5.3.1.1
   Glyceraldehyde3-phosphate ⇌ Glycerone-phosphate  (cytosol)
   Genes: AB431_RS20425 or AB431_RS13410

13. Ethanol:NAD+ oxidoreductase, EC 1.1.1.1, 1.1.1.71
   NAD + Ethanol ⇌ NADH + H+ + Acetaldehyde  (cytosol)
   Genes: AB431_RS14090 and AB431_RS16870 and AB431_RS22885 and AB431_RS01140 and AB431_RS23700 and AB431_RS10050 and AB431_RS09335 and AB431_RS02550 and AB431_RS24740 and AB431_RS25990

14. Acetaldehyde:NAD+ oxidoreductase, EC 1.2.1.3, 1.2.1.5
   H2O + NAD + Acetaldehyde → NADH + Acetate + 2 H+  (cytosol)
   Genes: AB431_RS09525 and AB431_RS09530 and AB431_RS08050 and AB431_RS21650 and AB431_RS14095 and AB431_RS08855 and AB431_RS17305 and AB431_RS03615 and AB431_RS08160 and AB431_RS24945 and AB431_RS19145 and AB431_RS25820 and AB431_RS24750 and AB431_RS21910 and AB431_RS02245 and AB431_RS23720 and AB431_RS25955 and AB431_RS01340 and AB431_RS01895 and AB431_RS00640 and AB431_RS00720 and AB431_RS16840 and AB431_RS15525

15. Acetate:CoA ligase (AMP-forming), EC 6.2.1.1
   ATP + CoA + Acetate ⇌ PPi + AMP + Acetyl-CoA + H+  (cytosol)
   Genes: AB431_RS24745 and AB431_RS12220 and AB431_RS24175 and AB431_RS27030

16. alpha-D-Glucose 1-phosphate 1,6-phosphomutase, EC 5.4.2.2, 5.4.2.5
   Glucose-1-phosphate ⇌ D-glucose-6-phosphate  (cytosol)
   Genes: AB431_RS09150

17. alpha-D-Glucose 6-phosphate ketol-isomerase, EC 5.1.3.15, 5.3.1.9
   D-glucose-6-phosphate ⇌ beta-D-Glucose 6-phosphate  (cytosol)
   Genes: AB431_RS24120

18. beta-D-Glucose 6-phosphate ketol-isomerase, EC 5.3.1.9
   beta-D-Glucose 6-phosphate ⇌ D-fructose-6-phosphate  (cytosol)
   Genes: AB431_RS24120

19. D-glucose 1-epimerase, EC 5.1.3.3
   D-Glucose ⇌ beta-D-Glucose  (cytosol)
   Genes: AB431_RS02805

Genes: AB431_RS19235, AB431_RS18270, AB431_RS13400, AB431_RS09525, AB431_RS09530, AB431_RS08050, AB431_RS21650, AB431_RS14095, AB431_RS08855, AB431_RS17305, AB431_RS03615, AB431_RS08160, AB431_RS24945, AB431_RS19145, AB431_RS25820, AB431_RS24750, AB431_RS21910, AB431_RS02245, AB431_RS23720, AB431_RS25955, AB431_RS01340, AB431_RS01895, AB431_RS00640, AB431_RS00720, AB431_RS16840, AB431_RS15525, AB431_RS01750, AB431_RS24120, AB431_RS01540, AB431_RS20425, AB431_RS13410, AB431_RS12205, AB431_RS13405, AB431_RS03780, AB431_RS10635, AB431_RS14090, AB431_RS16870, AB431_RS22885, AB431_RS01140, AB431_RS23700, AB431_RS10050, AB431_RS09335, AB431_RS02550, AB431_RS24740, AB431_RS25990, AB431_RS10395, AB431_RS10390, AB431_RS23525, AB431_RS24745, AB431_RS12220, AB431_RS24175, AB431_RS27030, AB431_RS09150, AB431_RS02805